AGORA2 Salmonella enterica subsp enterica serovar Enteritidis str SE15 1: Bile acid metabolism
Organism: Salmonella enterica subsp enterica serovar Enteritidis str SE15 1
3 reactions and 2 genes.

1. Glycodeoxycholate hydrolysis by bile salt hydrolase (EC 3.5.1.24), periplasmatic (GDCABSHepp)
   Glycodeoxycholic Acid + H2O => deoxycholic acid + Glycine + H+  (periplasm)

2. rxn03289 (HC01459OR)
   3alpha,7alpha,12alpha,24-Tetrahydroxy-5beta-cholestanoyl-CoA + NAD+ <=> 3alpha,7alpha,12alpha-trihydroxy-24-oxo-5beta-cholestan-26-oyl-CoA(4-) + H+ + NADH  (cytosol)
   Genes: SEEE151_RS27275 or SEEE151_RS33335

3. Taurodeoxycholate hydrolysis by bile salt hydrolase (EC 3.5.1.24), periplasmatic (TDCABSHepp)
   H2O + Taurodeoxycholic acid => deoxycholic acid + Taurine  (periplasm)

Genes: SEEE151_RS27275, SEEE151_RS33335